ModelinRefCondition_cmp (SystemsBioinformatics/cbmpy): Folate Metabolism
Organism: an organism or community that the file does not name
12 reactions.
The model file names no subsystems; reactions are grouped by the subsystem or pathway that their identifiers have in BiGG, VMH, KEGG or MetaCyc, so a group may be only a fragment of its pathway.

1. 2-amino-4-hydroxy-6-hydroxymethyldihydropteridine diphosphokinase (HPPK)
   ATP + 2-Amino-4-hydroxy-6-hydroxymethyl-7,8-dihydropteridine => H+ + AMP + 2-Amino-4-hydroxy-6-hydroxymethyl-7,8-dihydropteridine diphosphate  (cytosol)

2. dihydropteroate synthase (FOLD3), EC 2.5.1.15
   2-Amino-4-hydroxy-6-hydroxymethyl-7,8-dihydropteridine diphosphate + 4-Aminobenzoate => Diphosphate + Dihydropteroate  (cytosol)

3. aminomethyltransferase (FOMETR)
   H+ + 5-Formyltetrahydrofolate <=> H2O + 5,10-Methenyltetrahydrofolate  (cytosol)

4. methenyltetrahydrofolate cyclohydrolase (MTHFC), EC 1.5.1.15, 3.5.4.9
   H2O + 5,10-Methenyltetrahydrofolate <=> H+ + 10-Formyltetrahydrofolate  (cytosol)

5. formyltetrahydrofolate deformylase (FTHFD), EC 3.5.1.10
   H2O + 10-Formyltetrahydrofolate => H+ + 5,6,7,8-Tetrahydrofolate + Formate  (cytosol)

6. formate-tetrahydrofolate ligase (FTHFLi), EC 6.3.4.3
   ATP + 5,6,7,8-Tetrahydrofolate + Formate => ADP + Phosphate + 10-Formyltetrahydrofolate  (cytosol)

7. Glycine Cleavage System (GLYCL), EC 1.4.4.2, 1.8.1.4, 2.1.2.10
   Nicotinamide adenine dinucleotide + 5,6,7,8-Tetrahydrofolate + Glycine => Nicotinamide adenine dinucleotide - reduced + CO2 + Ammonium + 5,10-Methylenetetrahydrofolate  (cytosol)

8. 5,10-methylenetetrahydrofolate reductase (NADH) (MTHFR2), EC 1.5.1.20
   2 H+ + Nicotinamide adenine dinucleotide - reduced + 5,10-Methylenetetrahydrofolate => Nicotinamide adenine dinucleotide + 5-Methyltetrahydrofolate  (cytosol)

9. methylenetetrahydrofolate dehydrogenase (NADP) (MTHFD), EC 1.5.1.5
   Nicotinamide adenine dinucleotide phosphate + 5,10-Methylenetetrahydrofolate => Nicotinamide adenine dinucleotide phosphate - reduced + 5,10-Methenyltetrahydrofolate  (cytosol)

10. methylenetetrahydrofolate dehydrogenase (NAD) (MTHFD2i), EC 1.5.1.15
   Nicotinamide adenine dinucleotide + 5,10-Methylenetetrahydrofolate => Nicotinamide adenine dinucleotide - reduced + 5,10-Methenyltetrahydrofolate  (cytosol)

11. Tetrahydrofolate_L-glutamate gamma-ligase (ADP-forming) (THFGLUS), EC 6.3.2.17
   ATP + L-Glutamate + 5,6,7,8-Tetrahydrofolate <=> ADP + H+ + Phosphate + Tetrahydrofolyl-[Glu](2)  (cytosol)

12. Glycolaldehyde dehydrogenase (GCALDD), EC 1.2.1.21
   Nicotinamide adenine dinucleotide + H2O + Glycolaldehyde => 2 H+ + Nicotinamide adenine dinucleotide - reduced + Glycolate  (cytosol)